A KEGG organism pathway
Organism: Heyndrickxia coagulans 36D1 (Prokaryotes > Bacteria > Bacilli > Heyndrickxia)
Derived from the reference map by orthology, which does not show that the pathway is active here.

[Reactions]
* 2-Hydroxymuconate <=> gamma-Oxalocrotonate (R03966, EC 5.3.2.6). Catalysed by 4-oxalocrotonate tautomerase: Bcoa_1411.
* 2-Hydroxy-2,4-pentadienoate => 4-Hydroxy-2-oxopentanoate. 2-Hydroxy-2,4-pentadienoate + H2O <=> 4-Hydroxy-2-oxopentanoate (R02601, EC 4.2.1.80). Catalysed by 2-keto-4-pentenoate hydratase: Bcoa_0268.
* Acetaldehyde => Acetyl-CoA. Acetaldehyde + CoA + NAD+ <=> Acetyl-CoA + NADH + H+ (R00228, EC 1.2.1.10). Catalysed by acetaldehyde dehydrogenase / alcohol dehydrogenase: Bcoa_0619.
* 2-Hydroxy-5-methyl-cis,cis-muconate <=> 2-Oxo-5-methyl-cis-muconate (R05389, EC 5.3.2.6). Catalysed by 4-oxalocrotonate tautomerase: Bcoa_1411.
* 1-Hydroxymethylnaphthalene => 1-Naphthaldehyde. 1-Hydroxymethylnaphthalene + NAD+ <=> 1-Naphthaldehyde + NADH + H+ (R06917, EC 1.1.1.1). Catalysed by S-(hydroxymethyl)glutathione dehydrogenase / alcohol dehydrogenase: Bcoa_0855, Bcoa_2597; acetaldehyde dehydrogenase / alcohol dehydrogenase: Bcoa_0619; alcohol dehydrogenase, propanol-preferring: Bcoa_1666; alcohol dehydrogenase: Bcoa_2165.
* (2-Naphthyl)methanol => 2-Naphthaldehyde. (2-Naphthyl)methanol + NAD+ <=> 2-Naphthaldehyde + NADH + H+ (R06927, EC 1.1.1.1). Catalysed by S-(hydroxymethyl)glutathione dehydrogenase / alcohol dehydrogenase: Bcoa_0855, Bcoa_2597; acetaldehyde dehydrogenase / alcohol dehydrogenase: Bcoa_0619; alcohol dehydrogenase, propanol-preferring: Bcoa_1666; alcohol dehydrogenase: Bcoa_2165.

The pathway described above: Degradation of aromatic compounds - Heyndrickxia coagulans 36D1
KEGG pathway bag01220
Class: Pathway map
